Pathway: Sulfur cycle - Moraxella nasovis
KEGG pathway mns01320
Organism: Moraxella nasovis (Prokaryotes > Bacteria > other Gammaproteobacteria > Moraxella)
Genes are placed on KEGG's reference pathway by orthology. The organism may not use every step.
Class: Pathway map

Reactions:
  Sulfite => Hydrogen sulfide. Hydrogen sulfide + 3 NADP+ + 3 H2O <=> Sulfite + 3 NADPH + 3 H+ (R00858, EC 1.8.1.2). Catalysed by sulfite reductase (NADPH) hemoprotein beta-component: LU293_04760.
  Hydrogen sulfide => L-Cysteine. O-Acetyl-L-serine + Hydrogen sulfide <=> L-Cysteine + Acetate (R00897, EC 2.5.1.47). Catalysed by cysteine synthase: cysK (LU293_05210).

Modules complete in this genome:
  Cysteine biosynthesis, serine => cysteine (M00021)
